model_delbrueckii (saranicolesousa/S4WC): beta-Alanine metabolism
Organism: an organism or community that the file does not name
5 reactions and 8 genes.
The model file names no subsystems; reactions are grouped by the subsystem or pathway that their identifiers have in BiGG, VMH, KEGG or MetaCyc, so a group may be only a fragment of its pathway.

reaction | equation | compartment | EC | gene rule | PMID
UF00496_C: 3-aminopropanal:NAD+ oxidoreductase (1.2.1.3|1.2.1.5|1.2.1.19) | 3-aminopropanal + H2O + NAD(1-) → beta-alanine zwitterion + H+ + NADH(2-) | cytosol | 1.2.1.3, 1.2.1.5, 1.2.1.19 | CCE89546 or CCE94304 or CCE94042 | -
UF02360_C: (R)-Pantoate:beta-alanine ligase (AMP-forming) (6.3.2.1) | beta-alanine zwitterion + ATP(4-) + (R)-pantoate → AMP(2-) + H+ + (R)-pantothenate + diphosphate(3-) | cytosol | 6.3.2.1 | CCE90354 | -
UF01206_C: L-Alanine:3-oxopropanoate aminotransferase_0_0_0_1_1 | malonate semialdehyde + L-alanine zwitterion ⇌ beta-alanine zwitterion + pyruvate + H+ | cytosol | 2.6.1.18 | CCE89583 or CCE89526 | -
UF01600_M: (3.1.2.4) | 3-hydroxypropanoyl-CoA(4-) + H2O → 3-hydroxypropionate + coenzyme A(4-) + H+ | mitochondrion | 3.1.2.4 | CCE91938 | -
UF01879_C: L-aspartate 1-carboxy-lyase (beta-alanine-forming) (4.1.1.11|4.1.1.15) | L-aspartate + H+ → beta-alanine zwitterion + CO2 | cytosol | 4.1.1.11, 4.1.1.15 | CCE90225 | -